AGORA2 Streptococcus mitis SK579: Miscellaneous
Organism: Streptococcus mitis SK579
9 reactions and 12 genes.

reaction | equation | compartment | EC | gene rule | PMID
D-Glyceraldehyde 3-phosphate phosphatase | L-arginine + Glyceraldehyde 3-phosphate <-> H+ + L-N2-(2-Carboxyethyl)arginine + phosphate | cytosol | - | WP_000411907.1 or HMPREF1110_RS12150 or HMPREF1110_RS11170 or WP_001227094.1 | -
Carboxylic Acid Dissociation | CO2 + H2O <-> H+ + Bicarbonate | cytosol | 4.2.1.1 | HMPREF1110_RS04180 or WP_000119802.1 | -
Peptidylproline Cis-Trans-Isomerase | Peptidylproline-(Omega=0) <-> Peptidylproline-(Omega=180) | cytosol | 5.2.1.8 | WP_000933082.1 | -
S-Adenosyl-L-Methionine:tRNA Guanine N7-Methyltransferase; | tRNA-Containing-N7-Methylguanine + S-Adenosyl-L-homocysteine + H+ <-> tRNA-Guanine + S-Adenosyl-L-methionine | cytosol | 2.1.1.33 | WP_000668590.1 | -
alcohol:NAD+ oxidoreductase | 2-Hydroxymethylnaphthalene + NAD+ <-> 2-Naphthaldehyde + H+ + NADH | cytosol | - | HMPREF1110_RS06605 or HMPREF1110_RS11615 or HMPREF1110_RS02925 | -
alcohol:NAD+ oxidoreductase | 1-Hydroxymethylnaphthalene + NAD+ <-> 1-Naphthaldehyde + H+ + NADH | cytosol | - | HMPREF1110_RS11615 or HMPREF1110_RS02925 or HMPREF1110_RS06605 | -
primary_alcohol:NAD+ oxidoreductase | Primary alcohol + NAD+ <-> Aldehyde + H+ + NADH | cytosol | - | HMPREF1110_RS11615 or HMPREF1110_RS02925 or HMPREF1110_RS06605 | -
Peroxidase (Multiple Substrates) | Hydrogen peroxide + methanol -> formaldehyde + 2 H2O | cytosol | 1.11.1.21, 1.11.1.6, 1.11.1.7 | WP_000136410.1 | -
Secondary_alcohol:NAD+ oxidoreductase | Secondary alcohol + NAD+ <-> H+ + Ketone + NADH | cytosol | - | HMPREF1110_RS02925 or HMPREF1110_RS11615 or HMPREF1110_RS06605 | -